One subsystem of YK0001 (franciscozorrilla/melanie_screen_GEMs), a genome-scale metabolic model of an organism or community that the file does not name: 21 reactions and 14 genes.
The model file names no subsystems; reactions are grouped by the subsystem or pathway that their identifiers have in BiGG, VMH, KEGG or MetaCyc, so a group may be only a fragment of its pathway.

1. Acetyl-CoA C-acyltransferase (decanoyl-CoA) (r), EC 2.3.1.9
   3-Oxododecanoyl-CoA + CoA => Acetyl-CoA + Decanoyl-CoA (n-C10:0CoA)  (cytosol)
   Genes: NZ_CP059048_1_1805

2. Acetyl-CoA C-acetyltransferase, EC 2.3.1.9
   2 Acetyl-CoA <=> Acetoacetyl-CoA + CoA  (cytosol)
   Genes: NZ_CP059048_1_1512 or NZ_CP059048_1_1805

3. Acetyl-CoA C-acyltransferase (butanoyl-CoA) (r), EC 2.3.1.9
   Acetyl-CoA + Butanoyl-CoA <=> 3-Oxohexanoyl-CoA + CoA  (cytosol)
   Genes: NZ_CP059048_1_1512 or NZ_CP059048_1_1805

4. Acetyl-CoA C-acyltransferase (hexanoyl-CoA) (r), EC 2.3.1.9
   Acetyl-CoA + Hexanoyl-CoA (n-C6:0CoA) <=> 3-Oxooctanoyl-CoA + CoA  (cytosol)
   Genes: NZ_CP059048_1_1805

5. Acetyl-CoA C-acyltransferase (octanoyl-CoA) (r), EC 2.3.1.9
   Acetyl-CoA + Octanoyl-CoA (n-C8:0CoA) <=> 3-Oxodecanoyl-CoA + CoA  (cytosol)
   Genes: NZ_CP059048_1_1805

6. Acetyl-CoA C-acyltransferase (dodecanoyl-CoA) (r), EC 2.3.1.9
   Acetyl-CoA + Dodecanoyl-CoA (n-C12:0CoA) <=> 3-Oxotetradecanoyl-CoA + CoA  (cytosol)
   Genes: NZ_CP059048_1_1805

7. Acetyl-CoA C-acyltransferase (tetradecanoyl-CoA) (r), EC 2.3.1.9
   Acetyl-CoA + Tetradecanoyl-CoA (n-C14:0CoA) <=> 3-Oxohexadecanoyl-CoA + CoA  (cytosol)
   Genes: NZ_CP059048_1_1805

8. Acetyl-CoA carboxylase, EC 6.4.1.2
   Acetyl-CoA + ATP + Bicarbonate => ADP + H+ + Malonyl-CoA + Phosphate  (cytosol)
   Genes: NZ_CP059048_1_698 or NZ_CP059048_1_702 or (NZ_CP059048_1_701 and NZ_CP059048_1_702) or (NZ_CP059048_1_700 and NZ_CP059048_1_701 and NZ_CP059048_1_702) or (NZ_CP059048_1_1932 and NZ_CP059048_1_700 and NZ_CP059048_1_701 and NZ_CP059048_1_702)

9. Malonyl-CoA-ACP transacylase, EC 2.3.1.86
   Acyl carrier protein + Malonyl-CoA <=> CoA + Malonyl-[acyl-carrier protein]  (cytosol)
   Genes: NZ_CP059048_1_694 and NZ_CP059048_1_695

10. Fatty acid biosynthesis (n-C12:0)
   Acetoacetyl-ACP + 14 H+ + 4 Malonyl-[acyl-carrier protein] + 10 NADPH => 4 Acyl carrier protein + 4 CO2 + Dodecanoyl-ACP (n-C12:0ACP) + 5 H2O + 10 NADP+  (cytosol)
   Genes: NZ_CP059048_1_715

11. Acetyl-CoA ACP transacylase, EC 2.3.1.86
   Acyl carrier protein + Acetyl-CoA <=> Acetyl-ACP + CoA  (cytosol)
   Genes: NZ_CP059048_1_693 and NZ_CP059048_1_694

12. Beta-ketoacyl-ACP synthase, EC 2.3.1.86
   Acetyl-ACP + H+ + Malonyl-[acyl-carrier protein] => Acyl carrier protein + Acetoacetyl-ACP + CO2  (cytosol)
   Genes: NZ_CP059048_1_697

13. Fatty acid biosynthesis (n-C14:0)
   Acetoacetyl-ACP + 17 H+ + 5 Malonyl-[acyl-carrier protein] + 12 NADPH => 5 Acyl carrier protein + 5 CO2 + 6 H2O + Myristoyl-ACP (n-C14:0ACP) + 12 NADP+  (cytosol)
   Genes: NZ_CP059048_1_715

14. Fatty acid biosynthesis (n-C14:1)
   Acetoacetyl-ACP + 16 H+ + 5 Malonyl-[acyl-carrier protein] + 11 NADPH => 5 Acyl carrier protein + 5 CO2 + 6 H2O + 11 NADP+ + Cis-tetradec-7-enoyl-[acyl-carrier protein] (n-C14:1)  (cytosol)
   Genes: NZ_CP059048_1_715

15. Fatty acid biosynthesis (n-C16:0)
   Acetoacetyl-ACP + 20 H+ + 6 Malonyl-[acyl-carrier protein] + 14 NADPH => 6 Acyl carrier protein + 6 CO2 + 7 H2O + 14 NADP+ + Palmitoyl-ACP (n-C16:0ACP)  (cytosol)
   Genes: NZ_CP059048_1_715

16. Fatty acid biosynthesis (n-C16:1)
   Acetoacetyl-ACP + 19 H+ + 6 Malonyl-[acyl-carrier protein] + 13 NADPH => 6 Acyl carrier protein + 6 CO2 + 7 H2O + Cis-hexadec-9-enoyl-[acyl-carrier protein] (n-C16:1) + 13 NADP+  (cytosol)
   Genes: NZ_CP059048_1_715

17. Fatty acid biosynthesis (n-C18:1)
   Acetoacetyl-ACP + 22 H+ + 7 Malonyl-[acyl-carrier protein] + 15 NADPH => 7 Acyl carrier protein + 7 CO2 + 8 H2O + 15 NADP+ + Cis-octadec-11-enoyl-[acyl-carrier protein] (n-C18:1)  (cytosol)
   Genes: NZ_CP059048_1_715

18. 3-hydroxy-myristoyl-ACP synthesis
   Dodecanoyl-ACP (n-C12:0ACP) + 2 H+ + Malonyl-[acyl-carrier protein] + NADPH => (R)-3-Hydroxytetradecanoyl-[acyl-carrier protein] + Acyl carrier protein + CO2 + NADP+  (cytosol)
   Genes: NZ_CP059048_1_697 or NZ_CP059048_1_715 or (NZ_CP059048_1_101 and NZ_CP059048_1_697) or (NZ_CP059048_1_697 and NZ_CP059048_1_845)

19. Beta-ketoacyl-ACP synthase (2), EC 2.3.1.180
   Acetyl-CoA + H+ + Malonyl-[acyl-carrier protein] => Acetoacetyl-ACP + CO2 + CoA  (cytosol)
   Genes: NZ_CP059048_1_693 or NZ_CP059048_1_697

20. Malonyl-ACP decarboxylase, EC 4.1.1.87
   H+ + Malonyl-[acyl-carrier protein] => Acetyl-ACP + CO2  (cytosol)
   Genes: NZ_CP059048_1_697

21. Acyl-CoA dehydrogenase (decanoyl-CoA), EC 1.3.99.3
   Decanoyl-CoA (n-C10:0CoA) + FAD <=> Trans-Dec-2-enoyl-CoA + FADH2  (cytosol)

Genes: NZ_CP059048_1_1512, NZ_CP059048_1_1805, NZ_CP059048_1_698, NZ_CP059048_1_702, NZ_CP059048_1_701, NZ_CP059048_1_700, NZ_CP059048_1_1932, NZ_CP059048_1_693, NZ_CP059048_1_694, NZ_CP059048_1_715, NZ_CP059048_1_697, NZ_CP059048_1_101, NZ_CP059048_1_845, NZ_CP059048_1_695

Subsystem: Membrane Lipid Metabolism